One subsystem of Skeletal Muscle ['T3(81403)'] (ACabbia/tissueModels-distance), a genome-scale metabolic model of an organism or community that the file does not name: 5 reactions and 3 genes.
The model file names no subsystems; reactions are grouped by the subsystem or pathway that their identifiers have in BiGG, VMH, KEGG or MetaCyc, so a group may be only a fragment of its pathway.

- L-ascorbate + 2 iron(3+) -> dehydroascorbide(1-) + 2 iron(2+) + 2 H+ in the extracellular space. Fe(III) reduction (ascorbate), encoded by HGNC:20797.
- 5-aminolevulinic acid [cytoplasm] <-> 5-aminolevulinic acid [mitochondrion]. 5-Aminolevulinate mitochondrial transport, no gene assigned.
- protoporphyrinogen(2-) [cytoplasm] <-> protoporphyrinogen(2-) [mitochondrion]. protoporphyrinogen IX mitochondrial transport, no gene assigned.
- 3 dioxygen + 2 protoporphyrinogen(2-) -> 6 H2O + 2 protoporphyrinate in the mitochondrion. protoporphyrinogen oxidase, mitochondrial (EC 1.3.3.4), encoded by HGNC:9280.
- iron(2+) + protoporphyrinate -> 2 H+ + ferroheme b in the mitochondrion. Ferrochelatase, mitochondrial (EC 4.99.1.1), encoded by HGNC:3647.

Subsystem: Heme Biosynthesis